One subsystem of faecalibacterium_taiwanense (brovolia/bacmodel), a genome-scale metabolic model of Faecalibacterium taiwanense: 7 reactions and 7 genes.

1. D-Mannonate:NAD+ 5-oxidoreductase, EC 1.1.1.57
   NAD + D-Mannonate ⇌ H+ + NADH + D-Fructuronate  (cytosol)
   Genes: scaffold2_size492260_413

2. D-mannonate hydro-lyase, EC 4.2.1.8
   D-Mannonate → H2O + 2-keto-3-deoxygluconate  (cytosol)
   Genes: scaffold2_size492260_412

3. ATP:2-dehydro-3-deoxy-D-gluconate 6-phosphotransferase, EC 2.7.1.178, 2.7.1.45
   ATP + 2-keto-3-deoxygluconate → H+ + ADP + 2-Keto-3-deoxy-6-phosphogluconate  (cytosol)
   Genes: scaffold7_size177181_75 or scaffold8_size144476_57

4. 2-dehydro-3-deoxy-D-gluconate-6-phosphate D-glyceraldehyde-3-phosphate-lyase, EC 4.1.2.55, 4.1.2.14
   2-Keto-3-deoxy-6-phosphogluconate ⇌ Pyruvate + Glyceraldehyde3-phosphate  (cytosol)

5. 2-dehydro-3-deoxy-D-galactonate-6-phosphate D-glyceraldehyde-3-phosphate-lyase (pyruvate-forming), EC 4.1.2.55, 4.1.2.14
   2-Dehydro-3-deoxy-D-galactonate 6-phosphate ⇌ Pyruvate + Glyceraldehyde3-phosphate  (cytosol)

6. D-4-Hydroxy-2-oxoglutarate glyoxylate-lyase, EC 4.1.1.112
   (2R)-2-hydroxy-4-oxopentanedioate ⇌ Pyruvate + Glyoxalate  (cytosol)
   Genes: scaffold2_size492260_151 or scaffold2_size492260_327 or scaffold3_size318724_37

7. ATP:2-dehydro-3-deoxy-D-gluconate 6-phosphotransferase, EC 2.7.1.178, 2.7.1.45
   ATP + 2-keto-3-deoxygluconate → H+ + ADP + 2-Dehydro-3-deoxy-D-galactonate 6-phosphate  (cytosol)
   Genes: scaffold7_size177181_75 or scaffold8_size144476_57

Subsystem: D-fructuronate degradation